AGORA2 Klebsiella pneumoniae 342: Inositol phosphate metabolism
Organism: Klebsiella pneumoniae 342
17 reactions and 22 genes.
Reactions are grouped by the subsystem they have in other AGORA2 strains.

- H2O + 1-phosphatidyl-1D-myo-inositol 3,4-bisphosphate(5-) → 1-phosphatidyl-1D-myo-inositol 3-phosphate(3-) + phosphate in the cytoplasm. 1-Phosphatidyl-1D-Myo-Inositol-3, 4-Bisphosphate 4-Phosphohydrolase (EC 3.1.3.66), encoded by KPK_RS23980.
- H2O + 1-phosphatidyl-1D-myo-inositol 3,4-bisphosphate(5-) → 1-phosphatidyl-1D-myo-inositol 4-phosphate(3-) + phosphate in the cytoplasm. Phosphatidylinositol-3, 4, 5-Trisphosphate 3-Phosphatase (EC 3.1.3.67), encoded by WP_012542069.1.
- ATP + 1-phosphatidyl-1D-myo-inositol 4-phosphate(3-) ⇌ ADP + H+ + phosphatidylinositol 4,5-bisphosphate in the cytoplasm. ATP:1-phosphatidyl-1D-myo-inositol-4-phosphate 5-phosphotransferase, encoded by WP_002920267.1.
- H2O + 1D-myo-inositol 1,3,4,5-tetrakisphosphate(8-) → 1D-myo-inositol 1,3,4-trisphosphate(6-) + phosphate in the cytoplasm. Inositol-1, 3, 4, 5-Trisphosphate 5-Phosphatase, encoded by WP_012543099.1.
- H2O + 1D-myo-Inositol 1,3-bisphosphate → 1D-myo-inositol 1-phosphate(2-) + phosphate in the cytoplasm. Inositol-1, 3-Bisphosphate 3-Phosphatase (EC 3.1.3.64), encoded by WP_012542069.1.
- H2O + 1D-myo-inositol 1-phosphate(2-) → myo-inositol + phosphate in the cytoplasm. Myo-Inositol 1-Phosphatase (EC 3.1.3.25), encoded by KPK_RS24745 or KPK_RS06070 or KPK_RS18715.
- myo-inositol + NAD+ → 2-Inosose + H+ + NADH in the cytoplasm. inositol 2 dehydrogenase (EC 1.1.1.18), encoded by KPK_RS19375 or KPK_RS19365 or WP_004152192.1.
- 2-Inosose → D-2,3-Diketo 4-deoxy-epi-inositol + H2O in the cytoplasm. 2-Inosose dehydratase (EC 4.2.1.44), encoded by KPK_RS23645 or KPK_RS12240 or KPK_RS19380.
- D-2,3-Diketo 4-deoxy-epi-inositol + H2O → 2-deoxy-5-keto-D-gluconic acid + H+ in the cytoplasm. D-2,3-Diketo 4-deoxy-epi-inositol dehydratase (EC 3.7.1), encoded by KPK_RS23660.
- 5-Deoxy glucuronic acid ⇌ 2-deoxy-5-keto-D-gluconic acid in the cytoplasm. 5-deoxy-glucuronate isomerase (EC 5.3.1.-) (EC 5.3.1.30), encoded by WP_012543074.1 or KPK_RS23675.
- ATP + 2-deoxy-5-keto-D-gluconic acid → ADP + 6-phosphonato-5-dehydro-2-deoxy-D-gluconate(3-) + H+ in the cytoplasm. 2-Deoxy-5-Keto-D-gluconate kinase (EC 2.7.1.92), encoded by KPK_RS23665 and (WP_012543074.1 or KPK_RS23675).
- D-2,3-Diketo 4-deoxy-epi-inositol + H2O → 5-Deoxy glucuronic acid + H+ in the cytoplasm. D-2,3-Dikety 4-deoxy-epi-inisitol dehydratase (EC 3.7.1.22), encoded by KPK_RS23660 or KPK_RS04470.
- H2O + 1D-myo-inositol 1,4,5-trisphosphate(6-) → (1R,2R,3R,4R,5R,6S)-2,3,5,6-tetrahydroxy-4-(phosphonatooxy)cyclohexyl phosphate + phosphate in the cytoplasm. Inositol-1, 4, 5-Trisphosphate 5-Phosphatase, encoded by WP_012543099.1.
- H2O + 1D-myo-Inositol 3,4-bisphosphate → 1D-myo-inositol 3-phosphate(2-) + phosphate in the cytoplasm. Inositol-3, 4-Bisphosphate 4-Phosphatase (EC 3.1.3.66), encoded by KPK_RS23980.
- H2O + 1D-myo-inositol 3-phosphate(2-) → myo-inositol + phosphate in the cytoplasm. Myo-Inositol 3-Phosphatase (EC 3.1.3.25), encoded by KPK_RS18715 or KPK_RS06070 or KPK_RS24745.
- H2O + 1D-myo-inositol 4-phosphate(2-) → myo-inositol + phosphate in the cytoplasm. Myo-Inositol 4-Phosphatase (EC 3.1.3.25), encoded by KPK_RS24745 or KPK_RS06070 or KPK_RS18715.
- H2O + myo-inositol hexakisphosphate(12-) ⇌ myo-inositol 1,3,4,5,6-pentakisphosphate(10-) + phosphate in the cytoplasm. myo-Inositol-hexakisphosphate 6-phosphohydrolase, encoded by KPK_RS22620 or KPK_RS14155 or WP_012542919.1 or KPK_RS20890.

Genes: KPK_RS23645, KPK_RS12240, KPK_RS19380, WP_012543074.1, KPK_RS23675, KPK_RS23665, KPK_RS23660, KPK_RS04470, KPK_RS23980, WP_012542069.1, KPK_RS19375, KPK_RS19365, WP_004152192.1, WP_012543099.1, KPK_RS24745, KPK_RS06070, KPK_RS18715, KPK_RS22620, KPK_RS14155, WP_012542919.1, KPK_RS20890, WP_002920267.1